One subsystem of 2016_02_09_model (marichards/methanococcus), a genome-scale metabolic model of an organism or community that the file does not name: 13 reactions and 14 genes.

1. UDP-N-acetyl-D-glucosamine:NAD+ 6-oxidoreductase, EC 1.1.1.136
   H2O + 2 NAD + UDP-N-acetylglucosamine <=> 3 H+ + 2 NADH + UDP-N-acetyl-D-glucosaminouronate  (cytosol)
   Genes: mmp0353

2. UDP-GlcNAcA:NAD+ oxidoreductase
   NAD + UDP-N-acetyl-D-glucosaminouronate <=> NADH + H2 + UDP-2-acetamido-2-deoxy-3-oxo-glucuronate[c0]  (cytosol)
   Genes: mmp0352

3. UDP-GlcNAC(3keto)A aminase
   L-Glutamate + UDP-2-acetamido-2-deoxy-3-oxo-glucuronate[c0] <=> 2-Oxoglutarate + UDP-2-acetamido-3-amino-2,3-dideoxy-glucuronate[c0]  (cytosol)
   Genes: mmp0351

4. UDP-GlcNAc(3NH2)A N-acetylase
   Acetyl-CoA + UDP-2-acetamido-3-amino-2,3-dideoxy-glucuronate[c0] <=> H+ + CoA + UDP-2,3-diacetamido-2,3-dideoxy-glucuronate[c0]  (cytosol)
   Genes: mmp0350

5. UDP-GlcNAc(3NAc)A epimerase
   UDP-2,3-diacetamido-2,3-dideoxy-glucuronate[c0] <=> UDP-2,3-diacetamido-2,3-dideoxy-mannuronate[c0]  (cytosol)
   Genes: mmp0357

6. UDP-ManNAcA aminotransferase
   H2O + L-Glutamine + UDP-2,3-diacetamido-2,3-dideoxy-mannuronate[c0] <=> L-Glutamate + UDP-3-acetamido-2,3-diaminomannuronate[c0]  (cytosol)
   Genes: mmp1081 and mmp1082 and mmp1083

7. ManNAc3NAmA glycosyltransferase
   UDP-3-acetamido-2,3-diaminomannuronate[c0] + Lipid_disaccharide[c0] <=> Lipid_trisaccharide[c0]  (cytosol)
   Genes: mmp1080

8. NDP-2-acetamino-2,4-dideoxy-5-O-methyl-hexos-5-ulo-1,5-pyranose glycosyltransferase
   NDP-2-acetamino-2,4-dideoxy-5-O-methyl-hexos-5-ulo-1,5-pyranose[c0] + Lipid_trisaccharide[c0] <=> Lipid_tetrasaccharide[c0]  (cytosol)
   Genes: mmp1088

9. Tetrasaccharide oligosaccharyltransferase
   L-Threonine + Lipid_tetrasaccharide[c0] <=> Lipid tetrasaccharide Thr[c0]  (cytosol)
   Genes: mmp1084

10. GlcNAc3NAcA glycosyltransferase
   UDP-2,3-diacetamido-2,3-dideoxy-glucuronate[c0] + Lipid_monosaccharide[c0] <=> Lipid_disaccharide[c0]  (cytosol)
   Genes: mmp1079

11. NDP-2-acetamino-2,4-dideoxy-5-O-methyl-hexos-5-ulo-1,5-pyranose methyltransferase
   NDP-2-acetamino-2,4-dideoxy-5-O-methyl-hexos-5-ulo-1,5-pyranose[c0] <=> NDP-(5S)-2-acetamido-2,4-dideoxy-5-O-methyl-alpha-L-erythro-hexos-5-ulo-1,5-pyranose[c0]  (cytosol)
   Genes: mmp1085

12. Tetrasaccharide oligosaccharyltransferase
   Lipid tetrasaccharide Thr[e0] + Flagellin[e0] <=> Archaellin[e0]  (extracellular space)
   Genes: mmp1424

13. GalNAc glycosyltransferase
   UDP-N-acetyl-D-galactosamine + Membrane_lipid[c0] <=> Lipid_monosaccharide[c0]  (cytosol)

Genes: mmp0353, mmp0352, mmp0351, mmp0350, mmp0357, mmp1081, mmp1082, mmp1083, mmp1085, mmp1084, mmp1079, mmp1080, mmp1088, mmp1424

Subsystem: Archaellin Synthesis